Cardiolipin Biosynthesis CL(13:0/14:0/16:0/i-24:0) (SMP0303565)

Organism: Mus musculus
Category: Metabolite Pathway / Metabolic

Summary:
Cardiolipin (CL) is an important component of the inner mitochondrial membrane where it constitutes about 20% of the total lipid composition. It is essential for the optimal function of numerous enzymes that are involved in mitochondrial energy metabolism (Wikipedia). Cardiolipin biosynthesis occurs mainly in the mitochondria, but there also exists an alternative synthesis route for CDP-diacylglycerol that takes place in the endoplasmic reticulum. This second route may supplement this pathway. All membrane-localized enzymes are coloured dark green in the image. First, dihydroxyacetone phosphate (or glycerone phosphate) from glycolysis is used by the cytosolic enzyme glycerol-3-phosphate dehydrogenase [NAD(+)] to synthesize sn-glycerol 3-phosphate. Second, the mitochondrial outer membrane enzyme glycerol-3-phosphate acyltransferase esterifies an acyl-group to the sn-1 position of sn-glycerol 3-phosphate to form 1-acyl-sn-glycerol 3-phosphate (lysophosphatidic acid or LPA). Third, the enzyme 1-acyl-sn-glycerol-3-phosphate acyltransferase converts LPA into phosphatidic acid (PA or 1,2-diacyl-sn-glycerol 3-phosphate) by esterifying an acyl-group to the sn-2 position of the glycerol backbone. PA is then transferred to the inner mitochondrial membrane to continue cardiolipin synthesis. Fourth, magnesium-dependent phosphatidate cytidylyltransferase catalyzes the conversion of PA into CDP-diacylglycerol. Fifth, CDP-diacylglycerol--glycerol-3-phosphate 3-phosphatidyltransferase synthesizes phosphatidylglycerophosphate (PGP). Sixth, phosphatidylglycerophosphatase and protein-tyrosine phosphatase dephosphorylates PGP to form phosphatidylglycerol (PG). Last, cardiolipin synthase catalyzes the synthesis of cardiolipin by transferring a phosphatidyl group from a second CDP-diacylglycerol to PG. It requires a divalent metal cation cofactor.

Reactions among these elements:
1. Dihydroxyacetone phosphate + NADH => Glycerol 3-phosphate + NAD; catalyst: Glycerol-3-phosphate dehydrogenase [NAD(+)], cytoplasmic (Gpd1)

Proteins:
Glycerol-3-phosphate dehydrogenase [NAD(+)], cytoplasmic (Gpd1, P13707); Glycerol-3-phosphate dehydrogenase [NAD(+)], cytoplasmic (Gpd1, Q5DTS5); 1-Acyl-sn-glycerol-3-phosphate acyltransferase epsilon (Agpat5, Q9D1E8); 1-acyl-sn-glycerol-3-phosphate acyltransferase epsilon (Agpat5, Q8CGN6); Phosphatidate cytidylyltransferase 2 (Cds2, Q99L43); Phosphatidate cytidylyltransferase 2 (Cds2, Q6NSU1); CDP-diacylglycerol--glycerol-3-phosphate 3-phosphatidyltransferase, mitochondrial (Pgs1, Q8BHF7); CDP-diacylglycerol--glycerol-3-phosphate 3-phosphatidyltransferase, mitochondrial (Pgs1, Q8R4R7); Phosphatidylglycerophosphatase and protein-tyrosine phosphatase 1 (Ptpmt1, Q66GT5); Phosphatidylglycerophosphatase and protein-tyrosine phosphatase 1 (Ptpmt1, Q9D622); Glycerol-3-phosphate acyltransferase; Cardiolipin synthase

Genes in the diagram:
Gpam, Crls1

Metabolites:
Coenzyme A; Cytidine monophosphate; Cytidine triphosphate; Dihydroxyacetone phosphate; Glycerol 3-phosphate; Hydrogen Ion; NAD; NADH; PG(16:0/16:0); Phosphate; Pyrophosphate; Tetradecanoyl-CoA ; Tridecanoyl-CoA; Water

References:
PMID 3027100, PMID 3755721, PMID 3015943, PMID 1721057, PMID 16682971, PMID 16141072